Pyruvate metabolism in Pantoea dispersa
Subsystem of Pantoea.dispersa_5_model (LanCong07/maize), a genome-scale metabolic model of Pantoea dispersa. It holds 4 reactions.
The model file names no subsystems; reactions are grouped by the subsystem or pathway that their identifiers have in BiGG, VMH, KEGG or MetaCyc, so a group may be only a fragment of its pathway.

- Acetate + ATP ⇌ Acetyl-adenylate + Diphosphate in the cytosol. AADb, no gene assigned.
- Acetyl-adenylate + CoA ⇌ Acetyl-CoA + AMP in the cytosol. AADa, no gene assigned.
- Acetate + Succinyl-CoA ⇌ Acetyl-CoA + Succinate in the cytosol. Succinyl-CoA:acetate CoA transferase (EC 2.8.3.18), no gene assigned.
- CoA + Flavodoxin (oxidized) - obsolete + H+ + Pyruvate → Acetyl-CoA + CO2 + Flavodoxin (reduced) - obsolete in the cytosol. Pyruvate flavodoxin oxidoreductase (EC 1.2.7.-, 1.2.7.1), no gene assigned.